Cardiolipin Biosynthesis CL(18:2(9Z,12Z)/18:0/14:0/22:6(4Z,7Z,10Z,13Z,16Z,19Z)) (PW300615)

Organism: Mus musculus
Category: Metabolic
Propagated by homology from PW218907

Summary:
Cardiolipin (CL) is an important component of the inner mitochondrial membrane where it constitutes about 20% of the total lipid composition. It is essential for the optimal function of numerous enzymes that are involved in mitochondrial energy metabolism (Wikipedia). Cardiolipin biosynthesis occurs mainly in the mitochondria, but there also exists an alternative synthesis route for CDP-diacylglycerol that takes place in the endoplasmic reticulum. This second route may supplement this pathway. All membrane-localized enzymes are coloured dark green in the image. First, dihydroxyacetone phosphate (or glycerone phosphate) from glycolysis is used by the cytosolic enzyme glycerol-3-phosphate dehydrogenase [NAD(+)] to synthesize sn-glycerol 3-phosphate. Second, the mitochondrial outer membrane enzyme glycerol-3-phosphate acyltransferase esterifies an acyl-group to the sn-1 position of sn-glycerol 3-phosphate to form 1-acyl-sn-glycerol 3-phosphate (lysophosphatidic acid or LPA). Third, the enzyme 1-acyl-sn-glycerol-3-phosphate acyltransferase converts LPA into phosphatidic acid (PA or 1,2-diacyl-sn-glycerol 3-phosphate) by esterifying an acyl-group to the sn-2 position of the glycerol backbone. PA is then transferred to the inner mitochondrial membrane to continue cardiolipin synthesis. Fourth, magnesium-dependent phosphatidate cytidylyltransferase catalyzes the conversion of PA into CDP-diacylglycerol. Fifth, CDP-diacylglycerol--glycerol-3-phosphate 3-phosphatidyltransferase synthesizes phosphatidylglycerophosphate (PGP). Sixth, phosphatidylglycerophosphatase and protein-tyrosine phosphatase dephosphorylates PGP to form phosphatidylglycerol (PG). Last, cardiolipin synthase catalyzes the synthesis of cardiolipin by transferring a phosphatidyl group from a second CDP-diacylglycerol to PG. It requires a divalent metal cation cofactor.

Reactions among these elements:
1. Dihydroxyacetone phosphate + NADH => Glycerol 3-phosphate + NAD; enzyme: Glycerol-3-phosphate dehydrogenase [NAD(+)], cytoplasmic (Gpd1)
2. Linoleoyl-CoA + Glycerol 3-phosphate => Coenzyme A + LysoPA(18:2(9Z,12Z)/0:0); enzyme: Glycerol-3-phosphate acyltransferase (Gpam), glycerol-3-phosphate acyltransferase
3. LysoPA(18:2(9Z,12Z)/0:0) + Stearoyl-CoA => PA(18:2(9Z,12Z)/18:0) + Coenzyme A; enzyme: 1-Acyl-sn-glycerol-3-phosphate acyltransferase epsilon (Agpat5)
4. Cytidine triphosphate + PA(18:2(9Z,12Z)/18:0) => Pyrophosphate + CDP-DG(18:2(9Z,12Z)/18:0); enzyme: Phosphatidate cytidylyltransferase 2 (Cds2)
5. CDP-DG(18:2(9Z,12Z)/18:0) + Glycerol 3-phosphate => PGP(18:2(9Z,12Z)/18:0) + Cytidine monophosphate; enzyme: CDP-diacylglycerol--glycerol-3-phosphate 3-phosphatidyltransferase, mitochondrial (Pgs1)

Proteins:
Glycerol-3-phosphate dehydrogenase [NAD(+)], cytoplasmic (Gpd1, P13707); Glycerol-3-phosphate dehydrogenase [NAD(+)], cytoplasmic (Gpd1, Q5DTS5); 1-Acyl-sn-glycerol-3-phosphate acyltransferase epsilon (Agpat5, Q9D1E8); 1-acyl-sn-glycerol-3-phosphate acyltransferase epsilon (Agpat5, Q8CGN6); Phosphatidate cytidylyltransferase 2 (Cds2, Q99L43); Phosphatidate cytidylyltransferase 2 (Cds2, Q6NSU1); CDP-diacylglycerol--glycerol-3-phosphate 3-phosphatidyltransferase, mitochondrial (Pgs1, Q8BHF7); CDP-diacylglycerol--glycerol-3-phosphate 3-phosphatidyltransferase, mitochondrial (Pgs1, Q8R4R7); Phosphatidylglycerophosphatase and protein-tyrosine phosphatase 1 (Ptpmt1, Q66GT5); Phosphatidylglycerophosphatase and protein-tyrosine phosphatase 1 (Ptpmt1, Q9D622); Glycerol-3-phosphate acyltransferase; Cardiolipin synthase

Genes in the diagram:
Gpam, Crls1

Metabolites:
CDP-DG(18:2(9Z,12Z)/18:0); Coenzyme A; Cytidine monophosphate; Cytidine triphosphate; Dihydroxyacetone phosphate; Glycerol 3-phosphate; Hydrogen Ion; Linoleoyl-CoA; LysoPA(18:2(9Z,12Z)/0:0); NAD; NADH; PA(18:2(9Z,12Z)/18:0); PG(16:0/16:0); PGP(18:2(9Z,12Z)/18:0); Phosphate; Pyrophosphate; Stearoyl-CoA; Water